# Cardiolipin Biosynthesis CL(i-13:0/i-16:0/i-18:0/i-16:0) (SMP0058411, PW059336)

Organism: Homo sapiens
Category: Disease

## Summary
Cardiolipin (CL) is an important component of the inner mitochondrial membrane where it constitutes about 20% of the total lipid composition. It is essential for the optimal function of numerous enzymes that are involved in mitochondrial energy metabolism. (Wikipedia) Cardiolipin biosynthesis occurs mainly in the mitochondria, but there also exists an alternative synthesis route for CDP-diacylglycerol that takes place in the endoplasmic reticulum. This second route may supplement this pathway. All membrane-localized enzymes are coloured dark green in the image. First, dihydroxyacetone phosphate (or glycerone phosphate) from glycolysis is used by the cytosolic enzyme glycerol-3-phosphate dehydrogenase [NAD(+)] to synthesize sn-glycerol 3-phosphate. Second, the mitochondrial outer membrane enzyme glycerol-3-phosphate acyltransferase esterifies an acyl-group to the sn-1 position of sn-glycerol 3-phosphate to form 1-acyl-sn-glycerol 3-phosphate (lysophosphatidic acid or LPA). Third, the enzyme 1-acyl-sn-glycerol-3-phosphate acyltransferase converts LPA into phosphatidic acid (PA or 1,2-diacyl-sn-glycerol 3-phosphate) by esterifying an acyl-group to the sn-2 position of the glycerol backbone. PA is then transferred to the inner mitochondrial membrane to continue cardiolipin synthesis. Fourth, magnesium-dependent phosphatidate cytidylyltransferase catalyzes the conversion of PA into CDP-diacylglycerol. Fifth, CDP-diacylglycerol--glycerol-3-phosphate 3-phosphatidyltransferase synthesizes phosphatidylglycerophosphate (PGP). Sixth, phosphatidylglycerophosphatase and protein-tyrosine phosphatase dephosphorylates PGP to form phosphatidylglycerol (PG). Last, cardiolipin synthase catalyzes the synthesis of cardiolipin by transferring a phosphatidyl group from a second CDP-diacylglycerol to PG. It requires a divalent metal cation cofactor. Newly synthesized cardiolipins undergo remodeling, a process carried out by the enzyme tafazzin. A mutated tafazzin gene disrupts this post-synthetic remodeling and causes Barth syndrome (BTHS), an X-linked human disease (PMID: 16973164). BTHS patients seem to lack acyl specificity and consequently, many potential cardiolipin species can exist (PMID: 16226238).

## Reactions
1. NADH + Dihydroxyacetone phosphate + Hydrogen Ion => NAD + Glycerol 3-phosphate; enzyme: Glycerol-3-phosphate dehydrogenase [NAD(+)], cytoplasmic (GPD1)
2. Isotridecanoyl-CoA + Glycerol 3-phosphate => Coenzyme A + LPA(i-13:0/0:0); enzyme: Glycerol-3-phosphate acyltransferase 1, mitochondrial (GPAM)
3. LPA(i-13:0/0:0) + Isohexadecanoyl-CoA => Coenzyme A + PA(i-13:0/i-16:0); enzyme: 1-acyl-sn-glycerol-3-phosphate acyltransferase epsilon (AGPAT5)
4. PA(i-13:0/i-16:0) + Cytidine triphosphate => CDP-DG(i-13:0/i-16:0) + Pyrophosphate; enzyme: Phosphatidate cytidylyltransferase 2 (CDS2); EC 2.7.7.41
5. CDP-DG(i-13:0/i-16:0) + Glycerol 3-phosphate => Cytidine monophosphate + PGP(i-13:0/i-16:0); enzyme: CDP-diacylglycerol--glycerol-3-phosphate 3-phosphatidyltransferase, mitochondrial (PGS1); EC 2.7.8.5
6. Water + PGP(i-13:0/i-16:0) => PG(i-13:0/i-16:0) + Phosphate; enzyme: Phosphatidylglycerophosphatase and protein-tyrosine phosphatase 1 (PTPMT1)
7. PG(i-13:0/i-16:0) + CDP-DG(i-18:0/i-16:0) => Cytidine monophosphate + CL(i-13:0/i-16:0/i-18:0/i-16:0); enzyme: Cardiolipin synthase (CRLS1)

## Linked pathways
Glycolysis via Dihydroxyacetone phosphate

## Proteins
Phosphatidate cytidylyltransferase 2 (CDS2, O95674); Cardiolipin synthase (CRLS1, Q9UJA2); CDP-diacylglycerol--glycerol-3-phosphate 3-phosphatidyltransferase, mitochondrial (PGS1, Q32NB8); Glycerol-3-phosphate acyltransferase 1, mitochondrial (GPAM, Q9HCL2); Glycerol-3-phosphate dehydrogenase [NAD(+)], cytoplasmic (GPD1, P21695); Phosphatidylglycerophosphatase and protein-tyrosine phosphatase 1 (PTPMT1, Q8WUK0); 1-acyl-sn-glycerol-3-phosphate acyltransferase epsilon (AGPAT5, Q9NUQ2)

## Metabolites
CDP-DG(i-13:0/i-16:0); CDP-DG(i-18:0/i-16:0); CL(i-13:0/i-16:0/i-18:0/i-16:0); Coenzyme A; Cytidine monophosphate; Cytidine triphosphate; Dihydroxyacetone phosphate; Glycerol 3-phosphate; Hydrogen Ion; Isohexadecanoyl-CoA; Isotridecanoyl-CoA; LPA(i-13:0/0:0); NAD; NADH; PA(i-13:0/i-16:0); PG(i-13:0/i-16:0); PGP(i-13:0/i-16:0); Phosphate; Pyrophosphate; Water

## References
PMID 16678169, PMID 21173190, PMID 22409430, PMID 18238778, PMID 16460752, PMID 24549054, PMID 7772607, PMID 14702039, PMID 17974005